One subsystem of 1768.39 (emmamglass/ProbioticsAndWomensHealth), a genome-scale metabolic model of Mycobacterium kansasii: 7 reactions and 9 genes.
The model file names no subsystems; reactions are grouped by the subsystem or pathway that their identifiers have in BiGG, VMH, KEGG or MetaCyc, so a group may be only a fragment of its pathway.
Gene identifiers with a prefix, such as aym:YM304_13540, appear to be sequence matches in KEGG and can belong to other species.

reaction | equation | compartment | EC | gene rule | PMID
S-Adenosyl-L-Methionine:Malonyl-Coa O-Methyltransferase | S-Adenosyl-L-methionine + Malonyl-CoA <=> Malonyl-CoA methyl ester + S-Adenosyl-homocysteine | cytosol | 2.1.1.197 | aym:YM304_13540 or ato:CIW82_12305 | -
Biotin:CoA ligase (AMP-forming) | BIOT + ATP => Biotinyl-5-AMP + PPi | cytosol | 6.2.1.11, 6.3.4.10, 6.3.4.11 | mkn:MKAN_21065 or dvu:DVU2557 | -
Biotinyl-5'-AMP:apo-[carboxylase] ligase (AMP-forming) | Apo-[carboxylase] + Biotinyl-5-AMP <=> AMP + 2 H+ + Holo-[carboxylase] | cytosol | 6.3.4.10, 6.3.4.11, 6.3.4.15 | mkn:MKAN_21065 or dvu:DVU2557 | -
Pimelyl-[Acyl-Carrier Protein] Methyl Ester Hydrolase | O-[S-(6-methoxycarbonylhexanoyl)pantetheine-4'-phosphoryl]-L-serine(1-) residue + H2O <=> 7-Hydroxy-7-oxoheptanoyl-[acyl-carrier protein] + Methanol | cytosol | 3.1.1.85 | smz:SMD_4014 | -
6-Carboxyhexanoyl-Coa:L-Alanine C-Carboxyhexanoyltransferase (Decarboxylating) | L-Alanine + H+ + Pimeloyl-CoA <=> 8-Amino-7-oxononanoate + CoA + CO2 | cytosol | 2.3.1.47 | mkn:MKAN_27775 | -
7,8-diaminonanoate transaminase | S-Adenosyl-L-methionine + 8-Amino-7-oxononanoate <=> S-Adenosyl-4-methylthio-2-oxobutanoate + 7-8-Diaminononanoate | cytosol | 2.6.1.62 | mkn:MKAN_27770 | -
7,8-Diaminononanoate:carbon-dioxide cyclo-ligase | 7-8-Diaminononanoate + ATP + CO2 => Dethiobiotin + ADP + Phosphate + 3 H+ | cytosol | 6.3.3.3 | mkn:MKAN_27780 or sgl:SG1466 | -

Subsystem: Biotin metabolism